AGORA2 Clostridium sp HGF2: Valine, leucine, and isoleucine metabolism
Organism: Clostridium sp HGF2
23 reactions and 16 genes.

1. (R)-2,3-Dihydroxy-3-methylpentanoate:NADP+ oxidoreductase, EC 1.1.1.86
   (R)-2,3-Dihydroxy-3-methylpentanoate + NADP+ ⇌ (R)-3-Hydroxy-3-methyl-2-oxopentanoate + H+ + NADPH  (cytosol)
   Genes: HMPREF9406_RS10845

2. (S)-2-Aceto-2-hydroxybutanoate isomerase, EC 1.1.1.86, 5.4.99.3
   (S)-2-Aceto-2-hydroxybutanoate ⇌ (R)-3-Hydroxy-3-methyl-2-oxopentanoate  (cytosol)
   Genes: HMPREF9406_RS10845

3. acyl-CoA dehydrogenase (Isobutiryl-CoA), EC 1.3.8.1
   2 isobutyryl-CoA(4-) + O2 → 2 2-Methylprop-2-enoyl-CoA + 2 H2O  (cytosol)
   Genes: HMPREF9406_RS20080 or HMPREF9406_RS03140

4. dihydroxy-acid dehydratase (2,3-dihydroxy-3-methylbutanoate), EC 4.2.1.9
   (R)-2,3-Dihydroxy-3-methylbutanoate → 3-methyl-2-oxobutanoate + H2O  (cytosol)
   Genes: HMPREF9406_RS10840

5. 3-methyl-2-oxobutanoate synthase, EC 2.3.3.13, 4.1.3.12
   3-Carboxy-3-hydroxy-4-methylpentanoate + CoA + H+ ⇌ 3-methyl-2-oxobutanoate + Acetyl-CoA + H2O  (cytosol)
   Genes: HMPREF9406_RS08355

6. Valine Transaminase, EC 2.6.1.42, 2.6.1.6
   2-Oxoglutarate + L-valine ⇌ 3-methyl-2-oxobutanoate + L-glutamate  (cytosol)
   Genes: HMPREF9406_RS02305

7. Isoleucine Transaminase, EC 2.6.1.42
   2-Oxoglutarate + L-isoleucine ⇌ 3-methyl-2-oxopentanoate + L-glutamate  (cytosol)
   Genes: HMPREF9406_RS02305

8. 2-oxoisovalerate dehydrogenase (acylating; 3-methyl-2-oxopentanoate), EC 1.2.1.25
   3-methyl-2-oxopentanoate + CoA + NAD+ → 2-methylbutanoyl-CoA(4-) + CO2 + NADH  (cytosol)

9. (S)-2-methylbutanoyl-CoA:oxygen 2,3-oxidoreductase, EC 1.3.8.1
   2 2-methylbutanoyl-CoA(4-) + O2 → 2 2-methylcrotonoyl-CoA(4-) + 2 H2O  (cytosol)
   Genes: HMPREF9406_RS20080 or HMPREF9406_RS03140

10. Leucine Transaminase, EC 2.6.1.42, 2.6.1.6, 2.6.1.67
   2-Oxoglutarate + L-leucine ⇌ 4-methyl-2-oxopentanoate + L-glutamate  (cytosol)
   Genes: HMPREF9406_RS02305

11. 2-oxoisovalerate dehydrogenase (acylating; 4-methyl-2-oxopentaoate), EC 1.2.1.25
   4-methyl-2-oxopentanoate + CoA + NAD+ ⇌ CO2 + Isovaleryl-CoA + NADH  (cytosol)

12. Dihydroxy-acid dehydratase (2,3-dihydroxy-3-methylpentanoate), EC 4.2.1.9
   (R)-2,3-Dihydroxy-3-methylpentanoate → 3-methyl-2-oxopentanoate + H2O  (cytosol)
   Genes: HMPREF9406_RS10840

13. 3 hydroxyisobutyrate dehydrogenase, EC 1.1.1.31
   3-hydroxy-2-methylpropanoate + NAD+ → 2-methyl-3-oxopropanoate + H+ + NADH  (cytosol)
   Genes: HMPREF9406_RS03125

14. 3-isopropylmalate dehydrogenase (EC 1.1.1.85)
   3-Carboxy-2-hydroxy-4-methylpentanoate + NAD+ ⇌ 3-Carboxy-4-methyl-2-oxopentanoate + H+ + NADH  (cytosol)
   Genes: HMPREF9406_RS08370

15. 3-isopropylmalate dehydratase, EC 4.2.1.33
   3-Carboxy-2-hydroxy-4-methylpentanoate ⇌ 2-Isopropylmaleate + H2O  (cytosol)
   Genes: HMPREF9406_RS08365 or HMPREF9406_RS08360 or (HMPREF9406_RS08365 and HMPREF9406_RS08360)

16. 2-isopropylmalate hydratase, EC 4.2.1.33
   2-Isopropylmaleate + H2O ⇌ 3-Carboxy-3-hydroxy-4-methylpentanoate  (cytosol)
   Genes: HMPREF9406_RS08365 or HMPREF9406_RS08360 or (HMPREF9406_RS08360 and HMPREF9406_RS08365)

17. ketol-acid reductoisomerase (2,3-dihydroxy-3-methylbutanoate), EC 1.1.1.86
   (R)-2,3-Dihydroxy-3-methylbutanoate + NADP+ ⇌ (S)-2-Acetolactate + H+ + NADPH  (cytosol)
   Genes: HMPREF9406_RS10845

18. 2-Acetolactate pyruvate-lyase (carboxylating), EC 2.2.1.6
   (S)-2-Acetolactate + Thiamine diphosphate ⇌ Hydroxy ethyl Thiamin diphosphate + Pyruvate  (cytosol)
   Genes: (HMPREF9406_RS12525 or HMPREF9406_RS10855) and (HMPREF9406_RS12520 or HMPREF9406_RS10850)

19. (S)-2-Aceto-2-hydroxybutanoate pyruvate-lyase (carboxylating), EC 2.2.1.6
   2-Oxobutanoate + Hydroxy ethyl Thiamin diphosphate ⇌ (S)-2-Aceto-2-hydroxybutanoate + Thiamine diphosphate  (cytosol)
   Genes: (HMPREF9406_RS10850 or HMPREF9406_RS12520) and (HMPREF9406_RS10855 or HMPREF9406_RS12525)

20. pyruvatethiamin diphosphate acetaldehydetransferase, EC 2.2.1.6
   H+ + Pyruvate + Thiamine diphosphate → CO2 + Hydroxy ethyl Thiamin diphosphate  (cytosol)
   Genes: (HMPREF9406_RS10850 or HMPREF9406_RS12520) and (HMPREF9406_RS10855 or HMPREF9406_RS12525)

21. (S)-2-Acetolactate isomerase, EC 5.4.99.3, 1.1.1.86
   (S)-2-Acetolactate ⇌ 2-Oxo-3-hydroxyisovalerate  (cytosol)
   Genes: HMPREF9406_RS10845

22. ketol-acid reductoisomerase (2,3-dihydroxy-3-methylbutanoate), EC 1.1.1.86
   (R)-2,3-Dihydroxy-3-methylbutanoate + NADP+ ⇌ 2-Oxo-3-hydroxyisovalerate + H+ + NADPH  (cytosol)
   Genes: HMPREF9406_RS10845

23. 2-Methylacetyl-CoA thiolase, EC 2.3.1.16
   2-methylacetoacetyl-CoA(4-) + CoA → Acetyl-CoA + Propanoyl-CoA  (cytosol)
   Genes: HMPREF9406_RS03145 or HMPREF9406_RS03150